Porphyrin metabolism in an organism or community that the file does not name
Subsystem of Model Exported from COBRA Toolbox (emilpaulitz/PCM), a genome-scale metabolic model of an organism or community that the file does not name. It holds 7 reactions and 5 genes.

reaction | equation | compartment | EC | gene rule | PMID
protoheme,NADPH---hemoprotein reductase:oxygen oxidoreductase (alpha-methene-oxidizing, hydroxylating) | 3 O2, oxygen + Heme + 5 H+, proton + 3 [Reduced NADPH---hemoprotein reductase] + 28.605 prot_Q9LQC0 => 3 H2O, water + CO + Biliverdin + 3 [Oxidized NADPH---hemoprotein reductase] + Fe2+ | chloroplast | 1.14.14.18 | At1g58300 | -
(3Z)-phytochromobilin:ferredoxin oxidoreductase | 4 H+, proton + 2 Reduced ferredoxin + Biliverdin + 0.639659 prot_Q9SR43 => 2 Oxidized ferredoxin + (3Z)-Phytochromobilin | chloroplast | 1.3.7.4 | At3g09150 | -
protoheme,NADPH---hemoprotein reductase:oxygen oxidoreductase (alpha-methene-oxidizing, hydroxylating) | 3 O2, oxygen + Heme + 5 H+, proton + 3 [Reduced NADPH---hemoprotein reductase] + 28.1545 prot_Q9C9L4 => 3 H2O, water + CO + Biliverdin + 3 [Oxidized NADPH---hemoprotein reductase] + Fe2+ | chloroplast | 1.14.14.18 | At1g69720 | -
protoheme,NADPH---hemoprotein reductase:oxygen oxidoreductase (alpha-methene-oxidizing, hydroxylating) | 3 O2, oxygen + Heme + 5 H+, proton + 3 [Reduced NADPH---hemoprotein reductase] + 28.3776 prot_O48782 => 3 H2O, water + CO + Biliverdin + 3 [Oxidized NADPH---hemoprotein reductase] + Fe2+ | chloroplast | 1.14.14.18 | At2g26670 | -
coproporphyrinogen-III:S-adenosyl-L-methionine oxidoreductase(decarboxylating) | Coproporphyrinogen_III + 2 S-Adenosylmethionine + 0.447296 prot_standard => 2 L-Methionine + Protoporphyrinogen_IX + 2 5'-Deoxyadenosine + 2 CO2, carbon dioxide | chloroplast | 1.3.98.3 | - | -
pheophorbide-a,ferredoxin:oxygen oxidoreductase (biladiene-forming) | O2, oxygen + 2 H+, proton + 2 Reduced ferredoxin + Pheophorbide a + 1.58349 prot_Q9FYC2 => 2 Oxidized ferredoxin + Red chlorophyll catabolite | chloroplast | 1.14.15.17 | At3g44880 | -
protoheme,reduced ferredoxin:oxygen oxidoreductase (alpha-methene-oxidizing, hydroxylating) | 3 O2, oxygen + Heme + 8 H+, proton + 6 Reduced ferredoxin + 0.447296 prot_standard => 3 H2O, water + 6 Oxidized ferredoxin + CO + Biliverdin + Fe2+ | chloroplast | 1.14.15.20 | - | -